A KEGG organism pathway
Organism: Helicobacter pylori oki673 (Prokaryotes > Bacteria > Campylobacterota > Helicobacter)
Projected from a reference pathway through KEGG orthologs, so not all of it need apply to this organism.
Only part of this genome's gene assignments is listed here.

Genes
  secA (HPOKI673_03975): preprotein translocase subunit SecA [K03070; EC 7.4.2.8]
  secF (HPOKI673_00240): preprotein translocase subunit SecF [K03074]
  HPOKI673_02930: signal peptidase [K03100; EC 3.4.21.89]
  HPOKI673_00435: peptidase A8 [K03101; EC 3.4.23.36]
  HPOKI673_05735: signal recognition particle [K03106; EC 3.6.5.4]
  HPOKI673_07235: insertase [K03217]

Name of this pathway: Protein export - Helicobacter pylori oki673
KEGG pathway hpyg03060
Class: Genetic Information Processing > Folding, sorting and degradation
